Metabolic pathways - Janibacter indicus (part 2 of 7)
KEGG pathway jte01100
Organism: Janibacter indicus (Prokaryotes > Bacteria > Actinomycetota > Janibacter)
The steps and any description are KEGG's general ones. This genome's genes are matched to them by orthology.

## Cobalamin biosynthesis, cobyrinate a,c-diamide => cobalamin (module M00122, complete in this genome)
4) Adenosyl cobinamide <=> Adenosyl cobinamide phosphate. Adenosyl cobinamide + ATP <=> Adenosyl cobinamide phosphate + ADP (R05221, EC 2.7.1.156). Catalysed by adenosylcobinamide kinase / adenosylcobinamide-phosphate guanylyltransferase: ASJ30_05290. Alternatively: Adenosyl cobinamide + GTP <=> Adenosyl cobinamide phosphate + GDP (R06558, EC 2.7.1.156). Catalysed by adenosylcobinamide kinase / adenosylcobinamide-phosphate guanylyltransferase: ASJ30_05290.
* Alternative to steps 3-4: Adenosyl cobyrinate hexaamide <=> Adenosyl cobinamide phosphate. Adenosyl cobyrinate hexaamide + D-1-Aminopropan-2-ol O-phosphate + ATP <=> Adenosyl cobinamide phosphate + ADP + Orthophosphate (R06529, EC 6.3.1.10). Catalysed by adenosylcobinamide-phosphate synthase: ASJ30_05285.
5) Adenosyl cobinamide phosphate <=> Adenosine-GDP-cobinamide. Adenosyl cobinamide phosphate + GTP <=> Adenosine-GDP-cobinamide + Diphosphate (R05222, EC 2.7.7.62). Catalysed by adenosylcobinamide kinase / adenosylcobinamide-phosphate guanylyltransferase: ASJ30_05290.
6) New starting compound: Dimethylbenzimidazole <=> N1-(5-Phospho-alpha-D-ribosyl)-5,6-dimethylbenzimidazole. Nicotinate D-ribonucleotide + Dimethylbenzimidazole <=> Nicotinate + N1-(5-Phospho-alpha-D-ribosyl)-5,6-dimethylbenzimidazole + H+ (R04148, EC 2.4.2.21). Catalysed by nicotinate-nucleotide--dimethylbenzimidazole phosphoribosyltransferase: ASJ30_05390.
7) N1-(5-Phospho-alpha-D-ribosyl)-5,6-dimethylbenzimidazole <=> alpha-Ribazole. N1-(5-Phospho-alpha-D-ribosyl)-5,6-dimethylbenzimidazole + H2O <=> alpha-Ribazole + Orthophosphate (R04594, EC 3.1.3.73). Catalysed by ribonuclease H / adenosylcobalamin/alpha-ribazole phosphatase: ASJ30_09240.
8) Adenosine-GDP-cobinamide + alpha-Ribazole <=> Cobamide coenzyme. Cobamide coenzyme + GMP <=> Adenosine-GDP-cobinamide + alpha-Ribazole (R05223, EC 2.7.8.26). Catalysed by adenosylcobinamide-GDP ribazoletransferase: ASJ30_05295.

## Gluconeogenesis, oxaloacetate => fructose-6P (module M00003, complete in this genome)
1) Oxaloacetate <=> Phosphoenolpyruvate. GTP + Oxaloacetate <=> GDP + Phosphoenolpyruvate + CO2 (R00431, EC 4.1.1.32). Catalysed by phosphoenolpyruvate carboxykinase (GTP): ASJ30_13775. Alternatively: ITP + Oxaloacetate <=> IDP + Phosphoenolpyruvate + CO2 (R00726, EC 4.1.1.32). Catalysed by phosphoenolpyruvate carboxykinase (GTP): ASJ30_13775.
2) Phosphoenolpyruvate <=> 2-Phospho-D-glycerate. 2-Phospho-D-glycerate <=> Phosphoenolpyruvate + H2O (R00658, EC 4.2.1.11). Catalysed by enolase 1/2/3: eno (ASJ30_12220).
3) 2-Phospho-D-glycerate <=> 3-Phospho-D-glycerate (R01518, EC 5.4.2.11). Catalysed by 2,3-bisphosphoglycerate-dependent phosphoglycerate mutase: ASJ30_01565; 2,3-bisphosphoglycerate-dependent phosphoglycerate mutase: ASJ30_05405.
4) 3-Phospho-D-glycerate <=> 3-Phospho-D-glyceroyl phosphate. ATP + 3-Phospho-D-glycerate <=> ADP + 3-Phospho-D-glyceroyl phosphate (R01512, EC 2.7.2.3). Catalysed by phosphoglycerate kinase: pgk (ASJ30_08305).
5) 3-Phospho-D-glyceroyl phosphate <=> D-Glyceraldehyde 3-phosphate. D-Glyceraldehyde 3-phosphate + Orthophosphate + NAD+ <=> 3-Phospho-D-glyceroyl phosphate + NADH + H+ (R01061, EC 1.2.1.12). Catalysed by glyceraldehyde 3-phosphate dehydrogenase (phosphorylating): ASJ30_08310, ASJ30_14810.
6) D-Glyceraldehyde 3-phosphate <=> Glycerone phosphate (R01015, EC 5.3.1.1). Catalysed by triosephosphate isomerase (TIM): ASJ30_08300.
7) Glycerone phosphate + D-Glyceraldehyde 3-phosphate <=> D-Fructose 1,6-bisphosphate. D-Fructose 1,6-bisphosphate <=> Glycerone phosphate + D-Glyceraldehyde 3-phosphate (R01068, EC 4.1.2.13). Catalysed by fructose-bisphosphate aldolase, class II: ASJ30_01030.
8) D-Fructose 1,6-bisphosphate <=> D-Fructose 6-phosphate. D-Fructose 1,6-bisphosphate + H2O <=> D-Fructose 6-phosphate + Orthophosphate (R00762, EC 3.1.3.11). Catalysed by fructose-1,6-bisphosphatase II: ASJ30_03070.

## Methionine biosynthesis, aspartate => homoserine => methionine (module M00017, complete in this genome)
1) L-Aspartate <=> 4-Phospho-L-aspartate. Reaction R00480 (ASJ30_13280), as in step 1 of module M00016.
2) 4-Phospho-L-aspartate <=> L-Aspartate 4-semialdehyde. Reaction R02291 (ASJ30_09585, ASJ30_13275), as in step 2 of module M00016.
3) L-Aspartate 4-semialdehyde <=> L-Homoserine. L-Homoserine + NAD+ <=> L-Aspartate 4-semialdehyde + NADH + H+ (R01773, EC 1.1.1.3). Catalysed by homoserine dehydrogenase: ASJ30_04165. Alternatively: L-Homoserine + NADP+ <=> L-Aspartate 4-semialdehyde + NADPH + H+ (R01775, EC 1.1.1.3). Catalysed by homoserine dehydrogenase: ASJ30_04165.
4) L-Homoserine <=> O-Succinyl-L-homoserine. Succinyl-CoA + L-Homoserine <=> CoA + O-Succinyl-L-homoserine (R01777, EC 2.3.1.46). Catalysed by homoserine O-acetyltransferase/O-succinyltransferase: ASJ30_05775.
5) O-Succinyl-L-homoserine <=> L-Cystathionine. O-Succinyl-L-homoserine + L-Cysteine <=> L-Cystathionine + Succinate (R03260, EC 2.5.1.48). Catalysed by cystathionine gamma-synthase: ASJ30_04805, ASJ30_12180.
6) From the product of step 3: L-Homoserine <=> O-Phospho-L-homoserine. ATP + L-Homoserine <=> ADP + O-Phospho-L-homoserine (R01771, EC 2.7.1.39). Catalysed by homoserine kinase: ASJ30_04175.
7) O-Phospho-L-homoserine <=> L-Cystathionine. Reaction R13363. No gene is listed for this step.
8) L-Cystathionine <=> L-Homocysteine. L-Cystathionine + H2O <=> L-Homocysteine + Ammonia + Pyruvate (R01286, EC 4.4.1.13). Catalysed by cysteine-S-conjugate beta-lyase: ASJ30_07470.
9) L-Homocysteine <=> L-Methionine. 5-Methyltetrahydrofolate + L-Homocysteine <=> Tetrahydrofolate + L-Methionine (R00946, EC 2.1.1.13). Catalysed by 5-methyltetrahydrofolate--homocysteine methyltransferase: ASJ30_07930.

## C5 isoprenoid biosynthesis, non-mevalonate pathway (module M00096, complete in this genome)
1) D-Glyceraldehyde 3-phosphate + Pyruvate <=> 1-Deoxy-D-xylulose 5-phosphate. Pyruvate + D-Glyceraldehyde 3-phosphate <=> 1-Deoxy-D-xylulose 5-phosphate + CO2 (R05636, EC 2.2.1.7). Catalysed by 1-deoxy-D-xylulose-5-phosphate synthase: ASJ30_06880.
2) 1-Deoxy-D-xylulose 5-phosphate <=> 2-C-Methyl-D-erythritol 4-phosphate. 2-C-Methyl-D-erythritol 4-phosphate + NADP+ <=> 1-Deoxy-D-xylulose 5-phosphate + NADPH + H+ (R05688, EC 1.1.1.267). Catalysed by 1-deoxy-D-xylulose-5-phosphate reductoisomerase: ASJ30_05200.
3) 2-C-Methyl-D-erythritol 4-phosphate <=> 4-(Cytidine 5'-diphospho)-2-C-methyl-D-erythritol. 2-C-Methyl-D-erythritol 4-phosphate + CTP <=> 4-(Cytidine 5'-diphospho)-2-C-methyl-D-erythritol + Diphosphate (R05633, EC 2.7.7.60). Catalysed by 2-C-methyl-D-erythritol 4-phosphate cytidylyltransferase: ASJ30_01595.
4) 4-(Cytidine 5'-diphospho)-2-C-methyl-D-erythritol <=> 2-Phospho-4-(cytidine 5'-diphospho)-2-C-methyl-D-erythritol. 4-(Cytidine 5'-diphospho)-2-C-methyl-D-erythritol + ATP <=> 2-Phospho-4-(cytidine 5'-diphospho)-2-C-methyl-D-erythritol + ADP (R05634, EC 2.7.1.148). Catalysed by 4-diphosphocytidyl-2-C-methyl-D-erythritol kinase: ASJ30_12360.
5) 2-Phospho-4-(cytidine 5'-diphospho)-2-C-methyl-D-erythritol <=> 2-C-Methyl-D-erythritol 2,4-cyclodiphosphate. 2-Phospho-4-(cytidine 5'-diphospho)-2-C-methyl-D-erythritol <=> 2-C-Methyl-D-erythritol 2,4-cyclodiphosphate + CMP (R05637, EC 4.6.1.12). Catalysed by 2-C-methyl-D-erythritol 2,4-cyclodiphosphate synthase: ASJ30_01605.
6) 2-C-Methyl-D-erythritol 2,4-cyclodiphosphate <=> 1-Hydroxy-2-methyl-2-butenyl 4-diphosphate. 2-C-Methyl-D-erythritol 2,4-cyclodiphosphate + 2 Reduced ferredoxin <=> 1-Hydroxy-2-methyl-2-butenyl 4-diphosphate + H2O + 2 Oxidized ferredoxin (R08689, EC 1.17.7.1). Catalysed by (E)-4-hydroxy-3-methylbut-2-enyl-diphosphate synthase: ASJ30_05210. Alternatively: 1-Hydroxy-2-methyl-2-butenyl 4-diphosphate + H2O + Oxidized flavodoxin <=> 2-C-Methyl-D-erythritol 2,4-cyclodiphosphate + Reduced flavodoxin (R10859, EC 1.17.7.3). Catalysed by (E)-4-hydroxy-3-methylbut-2-enyl-diphosphate synthase: ASJ30_05210.
7) 1-Hydroxy-2-methyl-2-butenyl 4-diphosphate <=> Isopentenyl diphosphate. 1-Hydroxy-2-methyl-2-butenyl 4-diphosphate + 2 Reduced ferredoxin + 2 H+ <=> Isopentenyl diphosphate + 2 Oxidized ferredoxin + H2O (R05884, EC 1.17.7.4). Catalysed by 4-hydroxy-3-methylbut-2-en-1-yl diphosphate reductase: ASJ30_03090.
8) Isopentenyl diphosphate <=> Dimethylallyl diphosphate (R01123, EC 5.3.3.2). Catalysed by isopentenyl-diphosphate Delta-isomerase: ASJ30_09935.

## Heme biosynthesis, bacteria, glutamyl-tRNA => coproporphyrin III => heme (module M00926, complete in this genome)
1) L-Glutamyl-tRNA(Glu) <=> (S)-4-Amino-5-oxopentanoate. L-Glutamyl-tRNA(Glu) + NADPH + H+ <=> (S)-4-Amino-5-oxopentanoate + tRNA(Glu) + NADP+ (R04109, EC 1.2.1.70). Catalysed by glutamyl-tRNA reductase: ASJ30_12460.
2) (S)-4-Amino-5-oxopentanoate <=> 5-Aminolevulinate. 5-Aminolevulinate <=> (S)-4-Amino-5-oxopentanoate (R02272, EC 5.4.3.8). Catalysed by glutamate-1-semialdehyde 2,1-aminomutase: ASJ30_12435.
3) 5-Aminolevulinate <=> Porphobilinogen. 2 5-Aminolevulinate <=> Porphobilinogen + 2 H2O (R00036, EC 4.2.1.24). Catalysed by porphobilinogen synthase: ASJ30_12445.
4) Porphobilinogen <=> Hydroxymethylbilane. 4 Porphobilinogen + H2O <=> Hydroxymethylbilane + 4 Ammonia (R00084, EC 2.5.1.61). Catalysed by hydroxymethylbilane synthase: ASJ30_12455.
5) Hydroxymethylbilane <=> Uroporphyrinogen III. Hydroxymethylbilane <=> Uroporphyrinogen III + H2O (R03165, EC 4.2.1.75). Catalysed by uroporphyrinogen-III synthase: ASJ30_10765, ASJ30_10780; uroporphyrinogen III methyltransferase / synthase: ASJ30_12450.
6) Uroporphyrinogen III <=> Coproporphyrinogen III. Uroporphyrinogen III <=> Coproporphyrinogen III + 4 CO2 (R03197, EC 4.1.1.37). Catalysed by uroporphyrinogen decarboxylase: ASJ30_06960.
7) Coproporphyrinogen III <=> Coproporphyrin III. Coproporphyrinogen III + 3 Oxygen <=> Coproporphyrin III + 3 Hydrogen peroxide (R04178, EC 1.3.3.15). Catalysed by protoporphyrinogen/coproporphyrinogen III oxidase: ASJ30_06970.
8) Coproporphyrin III <=> Fe-coproporphyrin III. Fe-coproporphyrin III + 2 H+ <=> Coproporphyrin III + Fe2+ (R11329, EC 4.99.1.9). Catalysed by protoporphyrin/coproporphyrin ferrochelatase: ASJ30_06815.
9) Fe-coproporphyrin III <=> Heme. Fe-coproporphyrin III + 2 Hydrogen peroxide <=> Heme + 2 CO2 + 4 H2O (R11522, EC 1.3.98.5). Catalysed by hydrogen peroxide-dependent heme synthase: ASJ30_06975.

## UDP-MurNAc biosynthesis, Fru-6P => UDP-MurNAc (module M00995, complete in this genome)
1) D-Fructose 6-phosphate <=> D-Glucosamine 6-phosphate. L-Glutamine + D-Fructose 6-phosphate <=> L-Glutamate + D-Glucosamine 6-phosphate (R00768, EC 2.6.1.16). Catalysed by glutamine---fructose-6-phosphate transaminase (isomerizing): ASJ30_12080.
2) D-Glucosamine 6-phosphate <=> alpha-D-Glucosamine 1-phosphate. alpha-D-Glucosamine 1-phosphate <=> D-Glucosamine 6-phosphate (R02060, EC 5.4.2.10). Catalysed by phosphoglucosamine mutase: ASJ30_03025.
3) alpha-D-Glucosamine 1-phosphate <=> N-Acetyl-alpha-D-glucosamine 1-phosphate. Acetyl-CoA + alpha-D-Glucosamine 1-phosphate <=> CoA + N-Acetyl-alpha-D-glucosamine 1-phosphate (R05332, EC 2.3.1.157). Catalysed by bifunctional UDP-N-acetylglucosamine pyrophosphorylase / glucosamine-1-phosphate N-acetyltransferase: glmU (ASJ30_12295).
4) N-Acetyl-alpha-D-glucosamine 1-phosphate <=> UDP-N-acetyl-alpha-D-glucosamine. UTP + N-Acetyl-alpha-D-glucosamine 1-phosphate <=> Diphosphate + UDP-N-acetyl-alpha-D-glucosamine (R00416, EC 2.7.7.23). Catalysed by bifunctional UDP-N-acetylglucosamine pyrophosphorylase / glucosamine-1-phosphate N-acetyltransferase: glmU.
5) UDP-N-acetyl-alpha-D-glucosamine <=> UDP-N-acetyl-3-(1-carboxyvinyl)-D-glucosamine. Phosphoenolpyruvate + UDP-N-acetyl-alpha-D-glucosamine <=> UDP-N-acetyl-3-(1-carboxyvinyl)-D-glucosamine + Orthophosphate (R00660, EC 2.5.1.7). Catalysed by UDP-N-acetylglucosamine 1-carboxyvinyltransferase: ASJ30_06900.
6) UDP-N-acetyl-3-(1-carboxyvinyl)-D-glucosamine <=> UDP-N-acetylmuramate. UDP-N-acetylmuramate + NAD+ <=> UDP-N-acetyl-3-(1-carboxyvinyl)-D-glucosamine + NADH + H+ (R03191, EC 1.3.1.98). Catalysed by UDP-N-acetylmuramate dehydrogenase: ASJ30_02680. Alternatively: UDP-N-acetylmuramate + NADP+ <=> UDP-N-acetyl-3-(1-carboxyvinyl)-D-glucosamine + NADPH + H+ (R03192, EC 1.3.1.98). Catalysed by UDP-N-acetylmuramate dehydrogenase: ASJ30_02680.

## Adenine ribonucleotide degradation, AMP => Urate (module M00958, complete in this genome)
1) AMP <=> IMP. Reaction R00181. No gene is listed for this step.
2) IMP <=> Inosine. IMP + H2O <=> Inosine + Orthophosphate (R01126, EC 3.1.3.5). Catalysed by 5'-nucleotidase: ASJ30_01120.
3) From the substrate of step 1: AMP <=> Adenosine. AMP + H2O <=> Adenosine + Orthophosphate (R00183, EC 3.1.3.5). Catalysed by 5'-nucleotidase: ASJ30_01120.
4) Adenosine <=> Inosine. Adenosine + H2O <=> Inosine + Ammonia (R01560, EC 3.5.4.4). Catalysed by adenosine deaminase: ASJ30_02690, ASJ30_11510; purine-nucleoside/S-methyl-5'-thioadenosine phosphorylase / adenosine deaminase: ASJ30_05870.
5) Inosine <=> Hypoxanthine. Inosine + Orthophosphate <=> Hypoxanthine + alpha-D-Ribose 1-phosphate (R01863, EC 2.4.2.1). Catalysed by purine-nucleoside phosphorylase: ASJ30_11480; purine-nucleoside/S-methyl-5'-thioadenosine phosphorylase / adenosine deaminase: ASJ30_05870.
6) Hypoxanthine <=> Xanthine. Hypoxanthine + NAD+ + H2O <=> Xanthine + NADH + H+ (R01768, EC 1.17.1.4). Catalysed by xanthine dehydrogenase YagR molybdenum-binding subunit: ASJ30_06140; xanthine dehydrogenase YagS FAD-binding subunit: ASJ30_06145; xanthine dehydrogenase YagT iron-sulfur-binding subunit: ASJ30_06150.
7) Xanthine <=> Urate. Xanthine + NAD+ + H2O <=> Urate + NADH + H+ (R02103, EC 1.17.1.4). Catalysed by xanthine dehydrogenase YagR molybdenum-binding subunit: ASJ30_06140; xanthine dehydrogenase YagS FAD-binding subunit: ASJ30_06145; xanthine dehydrogenase YagT iron-sulfur-binding subunit: ASJ30_06150.

## Ornithine biosynthesis, glutamate => ornithine (module M00028, complete in this genome)
1) L-Glutamate <=> N-Acetyl-L-glutamate. Acetyl-CoA + L-Glutamate <=> CoA + N-Acetyl-L-glutamate (R00259, EC 2.3.1.1). Catalysed by amino-acid N-acetyltransferase: ASJ30_12575; glutamate N-acetyltransferase / amino-acid N-acetyltransferase: ASJ30_08995; N-acetylglutamate synthase: ASJ30_03410.
2) N-Acetyl-L-glutamate <=> N-Acetyl-L-glutamate 5-phosphate. ATP + N-Acetyl-L-glutamate <=> ADP + N-Acetyl-L-glutamate 5-phosphate (R02649, EC 2.7.2.8). Catalysed by acetylglutamate kinase: ASJ30_08990.
3) N-Acetyl-L-glutamate 5-phosphate <=> N-Acetyl-L-glutamate 5-semialdehyde. N-Acetyl-L-glutamate 5-semialdehyde + Orthophosphate + NADP+ <=> N-Acetyl-L-glutamate 5-phosphate + NADPH + H+ (R03443, EC 1.2.1.38). Catalysed by N-acetyl-gamma-glutamyl-phosphate reductase: ASJ30_09000.
4) N-Acetyl-L-glutamate 5-semialdehyde <=> N-Acetylornithine. N-Acetylornithine + 2-Oxoglutarate <=> N-Acetyl-L-glutamate 5-semialdehyde + L-Glutamate (R02283, EC 2.6.1.11). Catalysed by acetylornithine/N-succinyldiaminopimelate aminotransferase: argD.
5) N-Acetylornithine <=> L-Ornithine. N-Acetylornithine + L-Glutamate <=> L-Ornithine + N-Acetyl-L-glutamate (R02282, EC 2.3.1.35). Catalysed by glutamate N-acetyltransferase / amino-acid N-acetyltransferase: ASJ30_08995.

## Guanine ribonucleotide biosynthesis, IMP => GDP,GTP (module M00050, complete in this genome)
1) IMP <=> Xanthosine 5'-phosphate. IMP + NAD+ + H2O <=> Xanthosine 5'-phosphate + NADH + H+ (R01130, EC 1.1.1.205). Catalysed by IMP dehydrogenase: ASJ30_11930, ASJ30_11965.
2) Xanthosine 5'-phosphate <=> GMP. ATP + Xanthosine 5'-phosphate + Ammonia <=> AMP + Diphosphate + GMP (R01230, EC 6.3.5.2). Catalysed by GMP synthase (glutamine-hydrolysing): guaA (ASJ30_11905). Alternatively: ATP + Xanthosine 5'-phosphate + L-Glutamine + H2O <=> AMP + Diphosphate + GMP + L-Glutamate (R01231, EC 6.3.5.2). Catalysed by GMP synthase (glutamine-hydrolysing): guaA.
3) GMP <=> GDP. ATP + GMP <=> ADP + GDP (R00332, EC 2.7.4.8). Catalysed by guanylate kinase: ASJ30_08680.
4) GDP <=> GTP. ATP + GDP <=> ADP + GTP (R00330, EC 2.7.4.6). Catalysed by nucleoside-diphosphate kinase: ASJ30_10245.

## Pyrimidine ribonucleotide biosynthesis, UMP => UDP/UTP,CDP/CTP (module M00052, complete in this genome)
1) UMP <=> UDP. ATP + UMP <=> ADP + UDP (R00158, EC 2.7.4.22). Catalysed by uridylate kinase: pyrH (ASJ30_05080).
2) UDP <=> UTP. ATP + UDP <=> ADP + UTP (R00156, EC 2.7.4.6). Catalysed by nucleoside-diphosphate kinase: ASJ30_10245.
3) UTP <=> CTP. ATP + UTP + Ammonia <=> ADP + Orthophosphate + CTP (R00571, EC 6.3.4.2). Catalysed by CTP synthase: ASJ30_08880. Alternatively: ATP + UTP + L-Glutamine + H2O <=> ADP + Orthophosphate + CTP + L-Glutamate (R00573, EC 6.3.4.2). Catalysed by CTP synthase: ASJ30_08880.
4) CTP <=> CDP. ATP + CDP <=> ADP + CTP (R00570, EC 2.7.4.6). Catalysed by nucleoside-diphosphate kinase: ASJ30_10245.

## Ectoine biosynthesis, aspartate => ectoine (module M00033, complete in this genome)
1) L-Aspartate <=> 4-Phospho-L-aspartate. Reaction R00480 (ASJ30_13280), as in step 1 of module M00016.
2) 4-Phospho-L-aspartate <=> L-Aspartate 4-semialdehyde. Reaction R02291 (ASJ30_09585, ASJ30_13275), as in step 2 of module M00016.
3) L-Aspartate 4-semialdehyde <=> L-2,4-Diaminobutanoate. L-Glutamate + L-Aspartate 4-semialdehyde <=> 2-Oxoglutarate + L-2,4-Diaminobutanoate (R06977, EC 2.6.1.76). Catalysed by diaminobutyrate-2-oxoglutarate transaminase: ASJ30_07460.
4) L-2,4-Diaminobutanoate <=> N(gamma)-Acetyldiaminobutyrate. L-2,4-Diaminobutanoate + Acetyl-CoA <=> N(gamma)-Acetyldiaminobutyrate + CoA (R06978, EC 2.3.1.178). Catalysed by L-2,4-diaminobutyric acid acetyltransferase: ASJ30_07465.
5) N(gamma)-Acetyldiaminobutyrate <=> Ectoine. N(gamma)-Acetyldiaminobutyrate <=> H2O + Ectoine (R06979, EC 4.2.1.108). Catalysed by L-ectoine synthase: ectC (ASJ30_07455).

## NAD biosynthesis, aspartate => quinolinate => NAD (module M00115, complete in this genome)
1) L-Aspartate <=> Iminoaspartate. L-Aspartate + Oxygen <=> Iminoaspartate + Hydrogen peroxide (R00481, EC 1.4.3.16). Catalysed by L-aspartate oxidase: ASJ30_12765.
2) Iminoaspartate <=> Quinolinate. Quinolinate + 2 H2O + Orthophosphate <=> Iminoaspartate + Glycerone phosphate (R04292, EC 2.5.1.72). Catalysed by quinolinate synthase: ASJ30_06500.
3) Quinolinate <=> Nicotinate D-ribonucleotide. Nicotinate D-ribonucleotide + Diphosphate + CO2 <=> Quinolinate + 5-Phospho-alpha-D-ribose 1-diphosphate (R03348, EC 2.4.2.19). Catalysed by nicotinate-nucleotide pyrophosphorylase (carboxylating): ASJ30_12760.
4) Nicotinate D-ribonucleotide <=> Deamino-NAD+. ATP + Nicotinate D-ribonucleotide <=> Diphosphate + Deamino-NAD+ (R03005, EC 2.7.7.18). Catalysed by nicotinate-nucleotide adenylyltransferase: ASJ30_05545.
5) Deamino-NAD+ <=> NAD+. ATP + Deamino-NAD+ + L-Glutamine + H2O <=> AMP + Diphosphate + NAD+ + L-Glutamate (R00257, EC 6.3.5.1). Catalysed by NAD+ synthase (glutamine-hydrolysing): nadE (ASJ30_14940).

## Pantothenate biosynthesis, valine/L-aspartate => pantothenate (module M00119, complete in this genome)
1) L-Valine <=> 3-Methyl-2-oxobutanoic acid. Reaction R01214 (ASJ30_04650, ASJ30_07075), as in step 5 of module M00019.
2) 3-Methyl-2-oxobutanoic acid <=> 2-Dehydropantoate. 5,10-Methylenetetrahydrofolate + 3-Methyl-2-oxobutanoic acid + H2O <=> Tetrahydrofolate + 2-Dehydropantoate (R01226, EC 2.1.2.11). Catalysed by 3-methyl-2-oxobutanoate hydroxymethyltransferase: ASJ30_09100.
3) 2-Dehydropantoate <=> (R)-Pantoate. (R)-Pantoate + NADP+ <=> 2-Dehydropantoate + NADPH + H+ (R02472, EC 1.1.1.169). Catalysed by 2-dehydropantoate 2-reductase: ASJ30_14185.
4) New starting compound: L-Aspartate <=> beta-Alanine. L-Aspartate <=> beta-Alanine + CO2 (R00489, EC 4.1.1.11). Catalysed by aspartate 1-decarboxylase: ASJ30_12770.
5) (R)-Pantoate + beta-Alanine <=> Pantothenate. ATP + (R)-Pantoate + beta-Alanine <=> AMP + Diphosphate + Pantothenate (R02473, EC 6.3.2.1). Catalysed by pantoate--beta-alanine ligase: ASJ30_12775.

## Coenzyme A biosynthesis, pantothenate => CoA (module M00120, complete in this genome)
1) Pantothenate <=> D-4'-Phosphopantothenate. ATP + Pantothenate <=> ADP + D-4'-Phosphopantothenate (R03018, EC 2.7.1.33). Catalysed by type I pantothenate kinase: ASJ30_12085.
2) D-4'-Phosphopantothenate <=> (R)-4'-Phosphopantothenoyl-L-cysteine. CTP + D-4'-Phosphopantothenate + L-Cysteine <=> CMP + Diphosphate + (R)-4'-Phosphopantothenoyl-L-cysteine (R04231, EC 6.3.2.5). Catalysed by phosphopantothenoylcysteine decarboxylase / phosphopantothenate---cysteine ligase: ASJ30_08670.
3) (R)-4'-Phosphopantothenoyl-L-cysteine <=> Pantetheine 4'-phosphate. (R)-4'-Phosphopantothenoyl-L-cysteine <=> Pantetheine 4'-phosphate + CO2 (R03269, EC 4.1.1.36). Catalysed by phosphopantothenoylcysteine decarboxylase / phosphopantothenate---cysteine ligase: ASJ30_08670.
4) Pantetheine 4'-phosphate <=> Dephospho-CoA. ATP + Pantetheine 4'-phosphate <=> Diphosphate + Dephospho-CoA (R03035, EC 2.7.7.3). Catalysed by pantetheine-phosphate adenylyltransferase: ASJ30_04850.
5) Dephospho-CoA <=> CoA. ATP + Dephospho-CoA <=> ADP + CoA (R00130, EC 2.7.1.24). Catalysed by dephospho-CoA kinase: coaE (ASJ30_08405).

## Methionine degradation (module M00035, complete in this genome)
1) L-Methionine <=> S-Adenosyl-L-methionine. Orthophosphate + Diphosphate + S-Adenosyl-L-methionine <=> ATP + L-Methionine + H2O (R00177, EC 2.5.1.6). Catalysed by S-adenosylmethionine synthetase: ASJ30_08665.
2) S-Adenosyl-L-methionine <=> S-Adenosyl-L-homocysteine. S-Adenosyl-L-methionine + DNA cytosine <=> S-Adenosyl-L-homocysteine + 5-Methylcytosine in DNA (R04858, EC 2.1.1.37). Catalysed by DNA (cytosine-5)-methyltransferase 1: ASJ30_05645.
3) S-Adenosyl-L-homocysteine <=> L-Homocysteine. S-Adenosyl-L-homocysteine + H2O <=> Adenosine + L-Homocysteine (R00192, EC 3.13.2.1). Catalysed by adenosylhomocysteinase: ASJ30_11125.
4) L-Serine + L-Homocysteine <=> L-Cystathionine. L-Serine + L-Homocysteine <=> L-Cystathionine + H2O (R01290, EC 4.2.1.22). Catalysed by cystathionine beta-synthase: ASJ30_12185.

## Adenine ribonucleotide biosynthesis, IMP => ADP,ATP (module M00049, complete in this genome)
1) IMP <=> N6-(1,2-Dicarboxyethyl)-AMP. GTP + IMP + L-Aspartate <=> GDP + Orthophosphate + N6-(1,2-Dicarboxyethyl)-AMP (R01135, EC 6.3.4.4). Catalysed by adenylosuccinate synthase: ASJ30_01045.
2) N6-(1,2-Dicarboxyethyl)-AMP <=> AMP. N6-(1,2-Dicarboxyethyl)-AMP <=> Fumarate + AMP (R01083, EC 4.3.2.2). Catalysed by adenylosuccinate lyase: ASJ30_14200.
3) AMP <=> ADP. ATP + AMP <=> 2 ADP (R00127, EC 2.7.4.3). Catalysed by adenylate kinase: ASJ30_02925.
4) ADP <=> ATP. ATP + NDP <=> ADP + Nucleoside triphosphate (R00331, EC 2.7.4.6). Catalysed by nucleoside-diphosphate kinase: ASJ30_10245.

## Histidine degradation, histidine => N-formiminoglutamate => glutamate (module M00045, complete in this genome)
1) L-Histidine <=> Urocanate. L-Histidine <=> Urocanate + Ammonia (R01168, EC 4.3.1.3). Catalysed by histidine ammonia-lyase: ASJ30_03100.
2) Urocanate <=> 4-Imidazolone-5-propanoate. 4-Imidazolone-5-propanoate <=> Urocanate + H2O (R02914, EC 4.2.1.49). Catalysed by urocanate hydratase: ASJ30_03105.
3) 4-Imidazolone-5-propanoate <=> N-Formimino-L-glutamate. 4-Imidazolone-5-propanoate + H2O <=> N-Formimino-L-glutamate (R02288, EC 3.5.2.7). Catalysed by imidazolonepropionase: ASJ30_03115.
4) N-Formimino-L-glutamate <=> N-Formyl-L-glutamate. Reaction R02286. No gene is listed for this step.
5) N-Formyl-L-glutamate <=> L-Glutamate. Reaction R00525. No gene is listed for this step.
* Alternative to steps 4-5: N-Formimino-L-glutamate <=> L-Glutamate. N-Formimino-L-glutamate + H2O <=> L-Glutamate + Formamide (R02285, EC 3.5.3.8). Catalysed by formiminoglutamase: ASJ30_03110.

## UDP-Glc biosynthesis, Glc => UDP-Glc (module M00549, complete in this genome)
1) alpha-D-Glucose <=> alpha-D-Glucose 6-phosphate. ATP + alpha-D-Glucose <=> ADP + alpha-D-Glucose 6-phosphate (R01786, EC 2.7.1.2). Catalysed by glucokinase: ASJ30_06645, ASJ30_06650. Alternatively: Polyphosphate + alpha-D-Glucose <=> Polyphosphate + alpha-D-Glucose 6-phosphate (R02189, EC 2.7.1.63). Catalysed by polyphosphate glucokinase: ASJ30_09120.
2) alpha-D-Glucose 6-phosphate <=> D-Glucose 1-phosphate. D-Glucose 1-phosphate <=> alpha-D-Glucose 6-phosphate (R00959, EC 5.4.2.2). Catalysed by phosphoglucomutase: ASJ30_14250.
3) D-Glucose 1-phosphate <=> UDP-glucose. UTP + D-Glucose 1-phosphate <=> Diphosphate + UDP-glucose (R00289, EC 2.7.7.9). Catalysed by UTP--glucose-1-phosphate uridylyltransferase: ASJ30_02105.

## Glycine cleavage system (module M00621, complete in this genome)
1) Glycine + Lipoylprotein <=> [Protein]-S8-aminomethyldihydrolipoyllysine + CO2 (R03425, EC 1.4.4.2). Catalysed by glycine cleavage system P protein (glycine dehydrogenase): ASJ30_07520.
2) [Protein]-S8-aminomethyldihydrolipoyllysine + Tetrahydrofolate <=> Dihydrolipoylprotein + 5,10-Methylenetetrahydrofolate + Ammonia (R04125, EC 2.1.2.10). Catalysed by glycine cleavage system T protein (aminomethyltransferase): ASJ30_06435.
3) Dihydrolipoylprotein <=> Lipoylprotein. Dihydrolipoylprotein + NAD+ <=> Lipoylprotein + NADH + H+ (R03815, EC 1.8.1.4). Catalysed by dihydrolipoyl dehydrogenase: ASJ30_06425, ASJ30_10210.
4) From the substrate of step 2: Glycine + Tetrahydrofolate <=> Ammonia + 5,10-Methylenetetrahydrofolate. Glycine + Tetrahydrofolate + NAD+ <=> 5,10-Methylenetetrahydrofolate + Ammonia + CO2 + NADH + H+ (R01221, EC 1.4.1.27). Catalysed by glycine cleavage system P protein (glycine dehydrogenase): ASJ30_07520; dihydrolipoyl dehydrogenase: ASJ30_06425, ASJ30_10210; glycine cleavage system T protein (aminomethyltransferase): ASJ30_06435; glycine cleavage system H protein: ASJ30_07495.

## Leucine biosynthesis, 2-oxoisovalerate => 2-oxoisocaproate (module M00432, complete in this genome)
1) 3-Methyl-2-oxobutanoic acid + Acetyl-CoA <=> alpha-Isopropylmalate. alpha-Isopropylmalate + CoA <=> Acetyl-CoA + 3-Methyl-2-oxobutanoic acid + H2O (R01213, EC 2.3.3.13). Catalysed by 2-isopropylmalate synthase: ASJ30_04660, ASJ30_09540.
2) alpha-Isopropylmalate => (2R,3S)-3-Isopropylmalate. alpha-Isopropylmalate <=> 2-Isopropylmaleate + H2O (R03968, EC 4.2.1.33). Catalysed by 3-isopropylmalate/(R)-2-methylmalate dehydratase large subunit: ASJ30_04775; 3-isopropylmalate/(R)-2-methylmalate dehydratase small subunit: ASJ30_04780. Then: (2R,3S)-3-Isopropylmalate <=> 2-Isopropylmaleate + H2O (R04001, EC 4.2.1.33). Catalysed by 3-isopropylmalate/(R)-2-methylmalate dehydratase large subunit: ASJ30_04775; 3-isopropylmalate/(R)-2-methylmalate dehydratase small subunit: ASJ30_04780.
3) (2R,3S)-3-Isopropylmalate <=> 4-Methyl-2-oxopentanoate. (2R,3S)-3-Isopropylmalate + NAD+ <=> (2S)-2-Isopropyl-3-oxosuccinate + NADH + H+ (R04426, EC 1.1.1.85). Catalysed by 3-isopropylmalate dehydrogenase: ASJ30_04645. Then: 4-Methyl-2-oxopentanoate + CO2 <=> (2S)-2-Isopropyl-3-oxosuccinate (R01652). Non-enzymatic.

## Fatty acid biosynthesis, initiation (module M00082, complete in this genome)
1) Acetyl-CoA <=> Malonyl-CoA. ATP + Acetyl-CoA + HCO3- <=> ADP + Orthophosphate + Malonyl-CoA (R00742, EC 6.4.1.2). Catalysed by acetyl-CoA carboxylase biotin carboxyl carrier protein: ASJ30_16195; acetyl-CoA/propionyl-CoA/long-chain acyl-CoA carboxylase, biotin carboxylase, biotin carboxyl carrier protein: ASJ30_11460; acetyl-CoA/propionyl-CoA carboxylase carboxyl transferase subunit: ASJ30_09335.
2) Malonyl-CoA <=> Malonyl-[acyl-carrier protein]. Malonyl-CoA + Acyl-carrier protein <=> CoA + Malonyl-[acyl-carrier protein] (R01626, EC 2.3.1.39). Catalysed by [acyl-carrier-protein] S-malonyltransferase: ASJ30_09315.
3) From the substrate of step 1: Acetyl-CoA <=> Acetyl-[acyl-carrier protein]. Reaction R01624. No gene is listed for this step.
4) Acetyl-[acyl-carrier protein] + Malonyl-[acyl-carrier protein] <=> Acetoacetyl-[acp]. Acetyl-[acyl-carrier protein] + Malonyl-[acyl-carrier protein] <=> Acetoacetyl-[acp] + CO2 + Acyl-carrier protein (R04355, EC 2.3.1.179). Catalysed by 3-oxoacyl-[acyl-carrier-protein] synthase II: ASJ30_09330.
* Alternative to steps 3-4: Acetyl-CoA + Malonyl-[acyl-carrier protein] <=> Acetoacetyl-[acp]. Acetyl-CoA + Malonyl-[acyl-carrier protein] <=> Acetoacetyl-[acp] + CoA + CO2 (R10707, EC 2.3.1.180). Catalysed by 3-oxoacyl-[acyl-carrier-protein] synthase III: ASJ30_09320.

## Lipoic acid biosynthesis, plants and bacteria, octanoyl-ACP => dihydrolipoyl-E2/H (module M00881, complete in this genome)
1) Octanoyl-[acp] <=> [Lipoyl-carrier protein E2]-N6-octanoyl-L-lysine. Octanoyl-[acp] + Lipoyl-carrier protein E2 <=> [Lipoyl-carrier protein E2]-N6-octanoyl-L-lysine + Acyl-carrier protein (R12427, EC 2.3.1.181). Catalysed by lipoyl(octanoyl) transferase: ASJ30_06400.
2) [Lipoyl-carrier protein E2]-N6-octanoyl-L-lysine <=> Enzyme N6-(dihydrolipoyl)lysine. [Lipoyl-carrier protein E2]-N6-octanoyl-L-lysine + [Fe-S] cluster scaffold protein carrying a [4Fe-4S]2+ cluster + 2 S-Adenosyl-L-methionine + 2 Reduced [2Fe-2S] ferredoxin + 8 H+ <=> Enzyme N6-(dihydrolipoyl)lysine + [Fe-S] cluster scaffold protein + 2 Hydrogen sulfide + 4 Fe2+ + 2 L-Methionine + 2 5'-Deoxyadenosine + 2 Oxidized [2Fe-2S] ferredoxin (R12423, EC 2.8.1.8). Catalysed by lipoyl synthase: ASJ30_06395.
3) From the substrate of step 1: Octanoyl-[acp] <=> [Glycine cleavage system H]-N6-octanoyl-L-lysine. Octanoyl-[acp] + Glycine cleavage system H <=> [Glycine cleavage system H]-N6-octanoyl-L-lysine + Acyl-carrier protein (R12428, EC 2.3.1.181). Catalysed by lipoyl(octanoyl) transferase: ASJ30_06400.
4) [Glycine cleavage system H]-N6-octanoyl-L-lysine <=> Dihydrolipoylprotein. [Glycine cleavage system H]-N6-octanoyl-L-lysine + [Fe-S] cluster scaffold protein carrying a [4Fe-4S]2+ cluster + 2 S-Adenosyl-L-methionine + 2 Reduced [2Fe-2S] ferredoxin + 8 H+ <=> Dihydrolipoylprotein + [Fe-S] cluster scaffold protein + 2 Hydrogen sulfide + 4 Fe2+ + 2 L-Methionine + 2 5'-Deoxyadenosine + 2 Oxidized [2Fe-2S] ferredoxin (R12424, EC 2.8.1.8). Catalysed by lipoyl synthase: ASJ30_06395.

## Thiamine salvage pathway, HMP/HET => TMP (module M00899, complete in this genome)
1) 5-(2-Hydroxyethyl)-4-methylthiazole <=> 4-Methyl-5-(2-phosphooxyethyl)thiazole. ATP + 5-(2-Hydroxyethyl)-4-methylthiazole <=> ADP + 4-Methyl-5-(2-phosphooxyethyl)thiazole (R04448, EC 2.7.1.50). Catalysed by hydroxyethylthiazole kinase: ASJ30_01355, ASJ30_03270.
2) New starting compound: 4-Amino-5-hydroxymethyl-2-methylpyrimidine <=> 4-Amino-2-methyl-5-(phosphooxymethyl)pyrimidine. ATP + 4-Amino-5-hydroxymethyl-2-methylpyrimidine <=> ADP + 4-Amino-2-methyl-5-(phosphooxymethyl)pyrimidine (R03471, EC 2.7.1.49). Catalysed by hydroxymethylpyrimidine/phosphomethylpyrimidine kinase: ASJ30_01345, ASJ30_03255.
3) 4-Amino-2-methyl-5-(phosphooxymethyl)pyrimidine <=> 4-Amino-5-hydroxymethyl-2-methylpyrimidine diphosphate. ATP + 4-Amino-2-methyl-5-(phosphooxymethyl)pyrimidine <=> ADP + 4-Amino-5-hydroxymethyl-2-methylpyrimidine diphosphate (R04509, EC 2.7.4.7). Catalysed by hydroxymethylpyrimidine/phosphomethylpyrimidine kinase: ASJ30_01345, ASJ30_03255.
